# beta-Alanine metabolism - Variovorax paradoxus S110
KEGG pathway vap00410
Organism: Variovorax paradoxus S110 (Prokaryotes > Bacteria > Betaproteobacteria > Variovorax)
Projected from a reference pathway through KEGG orthologs, so not all of it need apply to this organism.
Class: Metabolism > Metabolism of other amino acids

Reactions
  Propanoyl-CoA <=> Propenoyl-CoA. Electron-transferring flavoprotein + Propanoyl-CoA <=> Reduced electron-transferring flavoprotein + Propenoyl-CoA (R04432, EC 1.3.8.1). Catalysed by butyryl-CoA dehydrogenase: Vapar_4730.
  Propenoyl-CoA <=> 3-Hydroxypropionyl-CoA. 3-Hydroxypropionyl-CoA <=> Propenoyl-CoA + H2O (R03045, EC 4.2.1.17). Catalysed by enoyl-CoA hydratase: Vapar_4646; 3-hydroxyacyl-CoA dehydrogenase / enoyl-CoA hydratase / 3-hydroxybutyryl-CoA epimerase: Vapar_5874.
  3-Oxopropanoate => Acetyl-CoA. 3-Oxopropanoate + CoA + NAD+ <=> Acetyl-CoA + CO2 + NADH + H+ (R00705, EC 1.2.1.18, 1.2.1.27). Catalysed by malonate-semialdehyde dehydrogenase (acetylating) / methylmalonate-semialdehyde dehydrogenase: Vapar_3257, Vapar_3271.
  3-Oxopropanoate => Acetyl-CoA. 3-Oxopropanoate + CoA + NADP+ <=> Acetyl-CoA + CO2 + NADPH + H+ (R00706, EC 1.2.1.18). Catalysed by malonate-semialdehyde dehydrogenase (acetylating) / methylmalonate-semialdehyde dehydrogenase: Vapar_3257, Vapar_3271.
  3-Oxopropanoate <=> beta-Alanine. L-Alanine + 3-Oxopropanoate <=> Pyruvate + beta-Alanine (R00907, EC 2.6.1.18). Catalysed by beta-alanine--pyruvate transaminase: Vapar_1578, Vapar_4788.
  beta-Alanine <=> 3-Oxopropanoate. beta-Alanine + 2-Oxoglutarate <=> 3-Oxopropanoate + L-Glutamate (R00908, EC 2.6.1.19). Catalysed by 4-aminobutyrate aminotransferase / (S)-3-amino-2-methylpropionate transaminase / 5-aminovalerate transaminase: Vapar_4695.
  beta-Alanine => Pantothenate. ATP + (R)-Pantoate + beta-Alanine <=> AMP + Diphosphate + Pantothenate (R02473, EC 6.3.2.1). Catalysed by pantoate--beta-alanine ligase: Vapar_4094.
  L-Aspartate => beta-Alanine. L-Aspartate <=> beta-Alanine + CO2 (R00489, EC 4.1.1.11). Catalysed by aspartate 1-decarboxylase: Vapar_2075, Vapar_6002.
  Malonyl-CoA => Acetyl-CoA. Malonyl-CoA <=> Acetyl-CoA + CO2 (R00233, EC 4.1.1.9). Catalysed by malonyl-CoA decarboxylase: Vapar_2536.
  5,6-Dihydrouracil <=> 3-Ureidopropionate. 5,6-Dihydrouracil + H2O <=> 3-Ureidopropionate (R02269, EC 3.5.2.2). Catalysed by dihydropyrimidinase: Vapar_5601, Vapar_6048, Vapar_4277.
  3-Ureidopropionate <=> beta-Alanine. 3-Ureidopropionate + H2O <=> beta-Alanine + CO2 + Ammonia (R00905, EC 3.5.1.6). Catalysed by beta-ureidopropionase / N-carbamoyl-L-amino-acid hydrolase: Vapar_1586, Vapar_3928.
  3-Aminopropanal => beta-Alanine. 3-Aminopropanal + NAD+ + H2O <=> beta-Alanine + NADH + H+ (R00904, EC 1.2.1.3). Catalysed by aldehyde dehydrogenase (NAD+): Vapar_1651, Vapar_6271, Vapar_2344, Vapar_5977.
  4-Aminobutyraldehyde => 4-Aminobutanoate. 4-Aminobutyraldehyde + NAD+ + H2O <=> 4-Aminobutanoate + NADH + H+ (R02549, EC 1.2.1.3). Catalysed by aldehyde dehydrogenase (NAD+): Vapar_1651, Vapar_6271, Vapar_2344, Vapar_5977.
